Cardiolipin Biosynthesis CL(i-12:0/i-20:0/i-17:0/a-17:0)[rac] (PW556256)

Organism: Mus musculus
Category: Metabolic
Propagated by homology from PW501056

Summary:
Cardiolipin (CL) is an important component of the inner mitochondrial membrane where it constitutes about 20% of the total lipid composition. It is essential for the optimal function of numerous enzymes that are involved in mitochondrial energy metabolism (Wikipedia). Cardiolipin biosynthesis occurs mainly in the mitochondria, but there also exists an alternative synthesis route for CDP-diacylglycerol that takes place in the endoplasmic reticulum. This second route may supplement this pathway. All membrane-localized enzymes are coloured dark green in the image. First, dihydroxyacetone phosphate (or glycerone phosphate) from glycolysis is used by the cytosolic enzyme glycerol-3-phosphate dehydrogenase [NAD(+)] to synthesize sn-glycerol 3-phosphate. Second, the mitochondrial outer membrane enzyme glycerol-3-phosphate acyltransferase esterifies an acyl-group to the sn-1 position of sn-glycerol 3-phosphate to form 1-acyl-sn-glycerol 3-phosphate (lysophosphatidic acid or LPA). Third, the enzyme 1-acyl-sn-glycerol-3-phosphate acyltransferase converts LPA into phosphatidic acid (PA or 1,2-diacyl-sn-glycerol 3-phosphate) by esterifying an acyl-group to the sn-2 position of the glycerol backbone. PA is then transferred to the inner mitochondrial membrane to continue cardiolipin synthesis. Fourth, magnesium-dependent phosphatidate cytidylyltransferase catalyzes the conversion of PA into CDP-diacylglycerol. Fifth, CDP-diacylglycerol--glycerol-3-phosphate 3-phosphatidyltransferase synthesizes phosphatidylglycerophosphate (PGP). Sixth, phosphatidylglycerophosphatase and protein-tyrosine phosphatase dephosphorylates PGP to form phosphatidylglycerol (PG). Last, cardiolipin synthase catalyzes the synthesis of cardiolipin by transferring a phosphatidyl group from a second CDP-diacylglycerol to PG. It requires a divalent metal cation cofactor.

Reactions among these elements:
1. Dihydroxyacetone phosphate + NADH => Glycerol 3-phosphate + NAD; catalysed by Glycerol-3-phosphate dehydrogenase [NAD(+)], cytoplasmic (Gpd1)
2. Isododecanoyl-CoA + Glycerol 3-phosphate => Coenzyme A + LysoPA(i-12:0/0:0); catalysed by Glycerol-3-phosphate acyltransferase
3. LysoPA(i-12:0/0:0) + Isoeicosanoyl-CoA => PA(i-12:0/i-20:0) + Coenzyme A; catalysed by 1-Acyl-sn-glycerol-3-phosphate acyltransferase epsilon
4. Cytidine triphosphate + PA(i-12:0/i-20:0) => Pyrophosphate + CDP-DG(i-12:0/i-20:0); catalysed by Phosphatidate cytidylyltransferase 2
5. CDP-DG(i-12:0/i-20:0) + Glycerol 3-phosphate => PGP(i-12:0/i-20:0) + Cytidine monophosphate; catalysed by CDP-diacylglycerol--glycerol-3-phosphate 3-phosphatidyltransferase, mitochondrial

Proteins:
Glycerol-3-phosphate dehydrogenase [NAD(+)], cytoplasmic (Gpd1, P13707); Glycerol-3-phosphate dehydrogenase [NAD(+)], cytoplasmic (Gpd1, Q5DTS5); 1-Acyl-sn-glycerol-3-phosphate acyltransferase epsilon (Agpat5, Q9D1E8); 1-acyl-sn-glycerol-3-phosphate acyltransferase epsilon (Agpat5, Q8CGN6); Phosphatidate cytidylyltransferase 2 (Cds2, Q99L43); Phosphatidate cytidylyltransferase 2 (Cds2, Q6NSU1); CDP-diacylglycerol--glycerol-3-phosphate 3-phosphatidyltransferase, mitochondrial (Pgs1, Q8BHF7); CDP-diacylglycerol--glycerol-3-phosphate 3-phosphatidyltransferase, mitochondrial (Pgs1, Q8R4R7); Phosphatidylglycerophosphatase and protein-tyrosine phosphatase 1 (Ptpmt1, Q66GT5); Phosphatidylglycerophosphatase and protein-tyrosine phosphatase 1 (Ptpmt1, Q9D622); Glycerol-3-phosphate acyltransferase; Cardiolipin synthase

Genes in the diagram:
Gpam, Crls1

Metabolites:
CDP-DG(i-12:0/i-20:0); CDP-DG(i-17:0/a-17:0); Coenzyme A; Cytidine monophosphate; Cytidine triphosphate; Dihydroxyacetone phosphate; Glycerol 3-phosphate; Hydrogen Ion; Isododecanoyl-CoA; Isoeicosanoyl-CoA; LysoPA(i-12:0/0:0); NAD; NADH; PA(i-12:0/i-20:0); PG(16:0/16:0); PGP(i-12:0/i-20:0); Phosphate; Pyrophosphate; Water